# De Novo Triacylglycerol Biosynthesis TG(14:0/18:4(6Z,9Z,12Z,15Z)/24:1(15Z)) (SMP0088196, PW089215)

Organism: Rattus norvegicus
Category: Metabolic

## Description
A triglyceride (TG, triacylglycerol, TAG, or triacylglyceride) is an ester derived from glycerol and three fatty acids. Triglycerides are the main constituents of body fat in humans and other animals, as well as vegetable fat. They are also present in the blood to enable the bidirectional transference of adipose fat and blood glucose from the liver, and are a major component of human skin oils (Wikipedia). De novo biosynthesis of triglycerides is also known as the phosphatidic acid pathway, and it is mainly associated with the liver and adipose tissue. All membrane-localized enzymes are coloured dark green in the image. First, dihydroxyacetone phosphate (or glycerone phosphate) from glycolysis is used by the cytosolic enzyme glycerol-3-phosphate dehydrogenase [NAD(+)] to synthesize sn-glycerol 3-phosphate. Second, the mitochondrial outer membrane enzyme glycerol-3-phosphate acyltransferase esterifies an acyl-group to the sn-1 position of sn-glycerol 3-phosphate to form 1-acyl-sn-glycerol 3-phosphate (lysophosphatidic acid or LPA). The next three steps are localized to the endoplasmic reticulum membrane. The enzyme 1-acyl-sn-glycerol-3-phosphate acyltransferase converts LPA into phosphatidic acid (1,2-diacyl-sn-glycerol 3-phosphate) by esterifying an acyl-group to the sn-2 position of the glycerol backbone. Next, magnesium-dependent phosphatidate phosphatase catalyzes the conversion of phosphatidic acid into diacylglycerol. Last, the enzyme diacylglycerol O-acyltransferase synthesizes triacylglycerol from diacylglycerol and a fatty acyl-CoA.

## Steps
1. NADH + Dihydroxyacetone phosphate + Hydrogen Ion => NAD + Glycerol 3-phosphate; catalyst: Glycerol-3-phosphate dehydrogenase [NAD(+)], cytoplasmic (Gpd1l)
2. Tetradecanoyl-CoA + Glycerol 3-phosphate => Coenzyme A + LPA(14:0/0:0); catalyst: Glycerol-3-phosphate acyltransferase 2, mitochondrial (Gpat2)
3. Transport: LPA(14:0/0:0) [Mitochondrial Outer Membrane] => LPA(14:0/0:0) [Endoplasmic Reticulum Membrane]
4. LPA(14:0/0:0) + Stearidonoyl-CoA => Coenzyme A + PA(14:0/18:4(6Z,9Z,12Z,15Z)); catalyst: 1-acylglycerol-3-phosphate O-acyltransferase 1
5. PA(14:0/18:4(6Z,9Z,12Z,15Z)) + Water => Phosphate + DG(14:0/18:4(6Z,9Z,12Z,15Z)/0:0); catalyst: Lipin 2
6. Nervonoyl-CoA + DG(14:0/18:4(6Z,9Z,12Z,15Z)/0:0) => Coenzyme A + TG(14:0/18:4(6Z,9Z,12Z,15Z)/24:1(15Z)); catalyst: Diacylglycerol O-acyltransferase (Dgat1)

## Linked pathways
Glycolysis via Dihydroxyacetone phosphate

## Proteins
Glycerol-3-phosphate dehydrogenase [NAD(+)] (Gpd1l, D3ZAP9); Glycerol-3-phosphate acyltransferase 2, mitochondrial (Gpat2, D3ZI76); 1-acylglycerol-3-phosphate O-acyltransferase 1; Lipin 2; Diacylglycerol O-acyltransferase 1 (Dgat1, Q9ERM3)

## Metabolites
Coenzyme A; DG(14:0/18:4(6Z,9Z,12Z,15Z)/0:0); Dihydroxyacetone phosphate; Glycerol 3-phosphate; Hydrogen Ion; LPA(14:0/0:0); NAD; NADH; Nervonoyl-CoA; PA(14:0/18:4(6Z,9Z,12Z,15Z)); Phosphate; Stearidonoyl-CoA; TG(14:0/18:4(6Z,9Z,12Z,15Z)/24:1(15Z)); Tetradecanoyl-CoA; Water